Path2Models BMID000000140683: Naphthalene degradation
Organism: Gordonia polyisoprenivorans (strain DSM 44266 / VH2)
2 reactions and 6 genes.
The model assigns no subsystems; reactions are grouped by the KEGG pathway of their KEGG reaction, so a group may be only a fragment of its pathway. Arrows are two-way because the pipeline did not curate directions.

reaction | equation | compartment | EC | gene rule | PMID
MNXR16994_i: 1-hydroxymethylnaphthalene:NAD+ oxidoreductase | H(+) + NADH(2-) + 1-naphthaldehyde ⇌ (1-naphthyl)methanol + NAD(+) | intracellular | 1.1.1.1 | GPOL_RS14495 or GPOL_RS17070 or GPOL_RS17215 or GPOL_RS18470 or GPOL_RS20870 or GPOL_RS24520 | -
MNXR12173_i: (2-naphthyl)methanol:NAD+ oxidoreductase | H(+) + NADH(2-) + 2-naphthaldehyde ⇌ (2-naphthyl)methanol + NAD(+) | intracellular | 1.1.1.1, 1.1.1.90 | GPOL_RS14495 or GPOL_RS17070 or GPOL_RS17215 or GPOL_RS18470 or GPOL_RS20870 or GPOL_RS24520 | -

Genes: GPOL_RS14495, GPOL_RS17070, GPOL_RS17215, GPOL_RS18470, GPOL_RS20870, GPOL_RS24520